Cardiolipin Biosynthesis CL(18:0/22:5(4Z,7Z,10Z,13Z,16Z)/16:1(9Z)/18:4(6Z,9Z,12Z,15Z)) (SMP0651227)

Organism: Rattus norvegicus
Category: Metabolite Pathway / Metabolic
Propagated by homology from S

Summary:
Cardiolipin (CL) is an important component of the inner mitochondrial membrane where it constitutes about 20% of the total lipid composition. It is essential for the optimal function of numerous enzymes that are involved in mitochondrial energy metabolism (Wikipedia). Cardiolipin biosynthesis occurs mainly in the mitochondria, but there also exists an alternative synthesis route for CDP-diacylglycerol that takes place in the endoplasmic reticulum. This second route may supplement this pathway. All membrane-localized enzymes are coloured dark green in the image. First, dihydroxyacetone phosphate (or glycerone phosphate) from glycolysis is used by the cytosolic enzyme glycerol-3-phosphate dehydrogenase [NAD(+)] to synthesize sn-glycerol 3-phosphate. Second, the mitochondrial outer membrane enzyme glycerol-3-phosphate acyltransferase esterifies an acyl-group to the sn-1 position of sn-glycerol 3-phosphate to form 1-acyl-sn-glycerol 3-phosphate (lysophosphatidic acid or LPA). Third, the enzyme 1-acyl-sn-glycerol-3-phosphate acyltransferase converts LPA into phosphatidic acid (PA or 1,2-diacyl-sn-glycerol 3-phosphate) by esterifying an acyl-group to the sn-2 position of the glycerol backbone. PA is then transferred to the inner mitochondrial membrane to continue cardiolipin synthesis. Fourth, magnesium-dependent phosphatidate cytidylyltransferase catalyzes the conversion of PA into CDP-diacylglycerol. Fifth, CDP-diacylglycerol--glycerol-3-phosphate 3-phosphatidyltransferase synthesizes phosphatidylglycerophosphate (PGP). Sixth, phosphatidylglycerophosphatase and protein-tyrosine phosphatase dephosphorylates PGP to form phosphatidylglycerol (PG). Last, cardiolipin synthase catalyzes the synthesis of cardiolipin by transferring a phosphatidyl group from a second CDP-diacylglycerol to PG. It requires a divalent metal cation cofactor.

References:
PMID 15057822, PMID 22673903, PMID 15489334, PMID 15632090